Cardiolipin Biosynthesis CL(18:0/22:6(4Z,7Z,10Z,13Z,16Z,19Z)/16:1(9Z)/18:0) (SMP0093851, PW094872)

Organism: Rattus norvegicus
Category: Metabolic

Summary
Cardiolipin (CL) is an important component of the inner mitochondrial membrane where it constitutes about 20% of the total lipid composition. It is essential for the optimal function of numerous enzymes that are involved in mitochondrial energy metabolism (Wikipedia). Cardiolipin biosynthesis occurs mainly in the mitochondria, but there also exists an alternative synthesis route for CDP-diacylglycerol that takes place in the endoplasmic reticulum. This second route may supplement this pathway. All membrane-localized enzymes are coloured dark green in the image. First, dihydroxyacetone phosphate (or glycerone phosphate) from glycolysis is used by the cytosolic enzyme glycerol-3-phosphate dehydrogenase [NAD(+)] to synthesize sn-glycerol 3-phosphate. Second, the mitochondrial outer membrane enzyme glycerol-3-phosphate acyltransferase esterifies an acyl-group to the sn-1 position of sn-glycerol 3-phosphate to form 1-acyl-sn-glycerol 3-phosphate (lysophosphatidic acid or LPA). Third, the enzyme 1-acyl-sn-glycerol-3-phosphate acyltransferase converts LPA into phosphatidic acid (PA or 1,2-diacyl-sn-glycerol 3-phosphate) by esterifying an acyl-group to the sn-2 position of the glycerol backbone. PA is then transferred to the inner mitochondrial membrane to continue cardiolipin synthesis. Fourth, magnesium-dependent phosphatidate cytidylyltransferase catalyzes the conversion of PA into CDP-diacylglycerol. Fifth, CDP-diacylglycerol--glycerol-3-phosphate 3-phosphatidyltransferase synthesizes phosphatidylglycerophosphate (PGP). Sixth, phosphatidylglycerophosphatase and protein-tyrosine phosphatase dephosphorylates PGP to form phosphatidylglycerol (PG). Last, cardiolipin synthase catalyzes the synthesis of cardiolipin by transferring a phosphatidyl group from a second CDP-diacylglycerol to PG. It requires a divalent metal cation cofactor.

Reactions and transport
1. NADH + Dihydroxyacetone phosphate + Hydrogen Ion => NAD + Glycerol 3-phosphate; catalysed by Glycerol-3-phosphate dehydrogenase [NAD(+)], cytoplasmic (Gpd1l)
2. Stearoyl-CoA + Glycerol 3-phosphate => Coenzyme A + LPA(18:0/0:0); catalysed by Glycerol-3-phosphate acyltransferase 2, mitochondrial (Gpat2)
3. Docosahexaenoyl-CoA + LPA(18:0/0:0) => Coenzyme A + PA(18:0/22:6(4Z,7Z,10Z,13Z,16Z,19Z)); catalysed by 1-acylglycerol-3-phosphate O-acyltransferase 1
4. Transport: PA(18:0/22:6(4Z,7Z,10Z,13Z,16Z,19Z)) [Mitochondrial Outer Membrane] => PA(18:0/22:6(4Z,7Z,10Z,13Z,16Z,19Z)) [Mitochondrial Inner Membrane]
5. Cytidine triphosphate + PA(18:0/22:6(4Z,7Z,10Z,13Z,16Z,19Z)) => CDP-DG(18:0/22:6(4Z,7Z,10Z,13Z,16Z,19Z)) + Pyrophosphate; catalysed by Phosphatidate cytidylyltransferase (Cds2); EC 2.7.7.41
6. CDP-DG(18:0/22:6(4Z,7Z,10Z,13Z,16Z,19Z)) + Glycerol 3-phosphate => Cytidine monophosphate + PGP(18:0/22:6(4Z,7Z,10Z,13Z,16Z,19Z)); catalysed by CDP-diacylglycerol--glycerol-3-phosphate 3-phosphatidyltransferase (Pgs1); EC 2.7.8.5
7. Water + PGP(18:0/22:6(4Z,7Z,10Z,13Z,16Z,19Z)) => PG(18:0/22:6(4Z,7Z,10Z,13Z,16Z,19Z)) + Phosphate; catalysed by Phosphatidylglycerophosphatase and protein-tyrosine phosphatase 1 (Ptpmt1)
8. PG(18:0/22:6(4Z,7Z,10Z,13Z,16Z,19Z)) + CDP-DG(16:1(9Z)/18:0) => Cytidine monophosphate + CL(18:0/22:6(4Z,7Z,10Z,13Z,16Z,19Z)/16:1(9Z)/18:0); catalysed by Cardiolipin synthase (CMP-forming) (Crls1)

Linked pathways
Glycolysis via Dihydroxyacetone phosphate

Proteins
Phosphatidate cytidylyltransferase (Cds2, G3V8W2); Phosphatidylglycerophosphatase and protein-tyrosine phosphatase 1 (Ptpmt1, G3V7B6); CDP-diacylglycerol--glycerol-3-phosphate 3-phosphatidyltransferase (Pgs1, D4A5W8); Cardiolipin synthase (CMP-forming) (Crls1, Q5U2V5); Glycerol-3-phosphate dehydrogenase [NAD(+)] (Gpd1l, D3ZAP9); Glycerol-3-phosphate acyltransferase 2, mitochondrial (Gpat2, D3ZI76); 1-acylglycerol-3-phosphate O-acyltransferase 1

Metabolites
CDP-DG(16:1(9Z)/18:0); CDP-DG(18:0/22:6(4Z,7Z,10Z,13Z,16Z,19Z)); CL(18:0/22:6(4Z,7Z,10Z,13Z,16Z,19Z)/16:1(9Z)/18:0); Coenzyme A; Cytidine monophosphate; Cytidine triphosphate; Dihydroxyacetone phosphate; Docosahexaenoyl-CoA; Glycerol 3-phosphate; Hydrogen Ion; LPA(18:0/0:0); NAD; NADH; PA(18:0/22:6(4Z,7Z,10Z,13Z,16Z,19Z)); PG(18:0/22:6(4Z,7Z,10Z,13Z,16Z,19Z)); PGP(18:0/22:6(4Z,7Z,10Z,13Z,16Z,19Z)); Phosphate; Pyrophosphate; Stearoyl-CoA; Water